Cardiolipin Biosynthesis CL(18:1(11Z)/22:5(7Z,10Z,13Z,16Z,19Z)/18:1(9Z)/18:0) (SMP0070705, PW071721)

Organism: Mus musculus
Category: Metabolite Pathway / Metabolic
Propagated by homology from SMP0028809

Summary:
Cardiolipin (CL) is an important component of the inner mitochondrial membrane where it constitutes about 20% of the total lipid composition. It is essential for the optimal function of numerous enzymes that are involved in mitochondrial energy metabolism (Wikipedia). Cardiolipin biosynthesis occurs mainly in the mitochondria, but there also exists an alternative synthesis route for CDP-diacylglycerol that takes place in the endoplasmic reticulum. This second route may supplement this pathway. All membrane-localized enzymes are coloured dark green in the image. First, dihydroxyacetone phosphate (or glycerone phosphate) from glycolysis is used by the cytosolic enzyme glycerol-3-phosphate dehydrogenase [NAD(+)] to synthesize sn-glycerol 3-phosphate. Second, the mitochondrial outer membrane enzyme glycerol-3-phosphate acyltransferase esterifies an acyl-group to the sn-1 position of sn-glycerol 3-phosphate to form 1-acyl-sn-glycerol 3-phosphate (lysophosphatidic acid or LPA). Third, the enzyme 1-acyl-sn-glycerol-3-phosphate acyltransferase converts LPA into phosphatidic acid (PA or 1,2-diacyl-sn-glycerol 3-phosphate) by esterifying an acyl-group to the sn-2 position of the glycerol backbone. PA is then transferred to the inner mitochondrial membrane to continue cardiolipin synthesis. Fourth, magnesium-dependent phosphatidate cytidylyltransferase catalyzes the conversion of PA into CDP-diacylglycerol. Fifth, CDP-diacylglycerol--glycerol-3-phosphate 3-phosphatidyltransferase synthesizes phosphatidylglycerophosphate (PGP). Sixth, phosphatidylglycerophosphatase and protein-tyrosine phosphatase dephosphorylates PGP to form phosphatidylglycerol (PG). Last, cardiolipin synthase catalyzes the synthesis of cardiolipin by transferring a phosphatidyl group from a second CDP-diacylglycerol to PG. It requires a divalent metal cation cofactor.

Proteins:
Glycerol-3-phosphate acyltransferase 1, mitochondrial (Gpam, Q61586); Phosphatidylglycerophosphatase and protein-tyrosine phosphatase 1 (Ptpmt1, Q66GT5); CDP-diacylglycerol--glycerol-3-phosphate 3-phosphatidyltransferase, mitochondrial (Pgs1, Q8BHF7); Phosphatidate cytidylyltransferase 2 (Cds2, Q99L43); 1-acyl-sn-glycerol-3-phosphate acyltransferase epsilon (Agpat5, Q9D1E8); Cardiolipin synthase (CMP-forming) (Crls1, Q80ZM8); Glycerol-3-phosphate dehydrogenase [NAD(+)], cytoplasmic (Gpd1, P13707)

Metabolites:
CDP-DG(18:1(11Z)/22:5(7Z,10Z,13Z,16Z,19Z)); CDP-DG(18:1(9Z)/18:0); CL(18:1(11Z)/22:5(7Z,10Z,13Z,16Z,19Z)/18:1(9Z)/18:0); Clupanodonoyl-CoA; Coenzyme A; Cytidine monophosphate; Cytidine triphosphate; Dihydroxyacetone phosphate; Glycerol 3-phosphate; Hydrogen Ion; LPA(18:1(11Z)/0:0); NAD; NADH; PA(18:1(11Z)/22:5(7Z,10Z,13Z,16Z,19Z)); PG(18:1(11Z)/22:5(7Z,10Z,13Z,16Z,19Z)); PGP(18:1(11Z)/22:5(7Z,10Z,13Z,16Z,19Z)); Phosphate; Pyrophosphate; Water; cis-Vaccenoyl-CoA

Reactions:
1. NADH + Dihydroxyacetone phosphate + Hydrogen Ion => NAD + Glycerol 3-phosphate; catalysed by Glycerol-3-phosphate dehydrogenase [NAD(+)], cytoplasmic (Gpd1)
2. Glycerol 3-phosphate + cis-Vaccenoyl-CoA => Coenzyme A + LPA(18:1(11Z)/0:0); catalysed by Glycerol-3-phosphate acyltransferase 1, mitochondrial (Gpam)
3. Clupanodonoyl-CoA + LPA(18:1(11Z)/0:0) => Coenzyme A + PA(18:1(11Z)/22:5(7Z,10Z,13Z,16Z,19Z)); catalysed by 1-acyl-sn-glycerol-3-phosphate acyltransferase epsilon (Agpat5)
4. Transport: PA(18:1(11Z)/22:5(7Z,10Z,13Z,16Z,19Z)) [Mitochondrial Outer Membrane] => PA(18:1(11Z)/22:5(7Z,10Z,13Z,16Z,19Z)) [Mitochondrial Inner Membrane]
5. Cytidine triphosphate + PA(18:1(11Z)/22:5(7Z,10Z,13Z,16Z,19Z)) => CDP-DG(18:1(11Z)/22:5(7Z,10Z,13Z,16Z,19Z)) + Pyrophosphate; catalysed by Phosphatidate cytidylyltransferase 2 (Cds2); EC 2.7.7.41
6. CDP-DG(18:1(11Z)/22:5(7Z,10Z,13Z,16Z,19Z)) + Glycerol 3-phosphate => Cytidine monophosphate + PGP(18:1(11Z)/22:5(7Z,10Z,13Z,16Z,19Z)); catalysed by CDP-diacylglycerol--glycerol-3-phosphate 3-phosphatidyltransferase, mitochondrial (Pgs1); EC 2.7.8.5
7. Water + PGP(18:1(11Z)/22:5(7Z,10Z,13Z,16Z,19Z)) => Phosphate + PG(18:1(11Z)/22:5(7Z,10Z,13Z,16Z,19Z)); catalysed by Phosphatidylglycerophosphatase and protein-tyrosine phosphatase 1 (Ptpmt1)
8. CDP-DG(18:1(9Z)/18:0) + PG(18:1(11Z)/22:5(7Z,10Z,13Z,16Z,19Z)) => Cytidine monophosphate + CL(18:1(11Z)/22:5(7Z,10Z,13Z,16Z,19Z)/18:1(9Z)/18:0); catalysed by Cardiolipin synthase (CMP-forming) (Crls1)

Linked pathways:
Glycolysis via Dihydroxyacetone phosphate

References:
PMID 22409430